Tyrosine metabolism in Bacillus subtilis subsp subtilis str JH642
Subsystem of AGORA2 Bacillus subtilis subsp subtilis str JH642, a genome-scale metabolic model of Bacillus subtilis subsp subtilis str JH642, version 2.01. It holds 5 reactions and 10 genes.

1. 3-Hydroxyphenylacetate,NADH:oxygen oxidoreductase (3-hydroxylating) (3HPHACOX), EC 1.14.13.3
   3-Hydroxyphenylacetate + proton + Nicotinamide adenine dinucleotide - reduced + O2 -> (3,4-dihydroxyphenyl)acetate + Water + Nicotinamide adenine dinucleotide  (cytosol)
   Genes: JH642_RS10225

2. 4-hydroxyphenylacetate,nadh[c]:oxygen oxidoreductase (3-hydroxylating) (4HP34DHPD), EC 1.14.13.3
   4-hydroxyphenylacetate + proton + Nicotinamide adenine dinucleotide - reduced + O2 -> (3,4-dihydroxyphenyl)acetate + Water + Nicotinamide adenine dinucleotide  (cytosol)
   Genes: JH642_RS10225

3. prephenate dehydrogenase (PPND), EC 1.3.1.12
   Nicotinamide adenine dinucleotide + Prephenate -> 3-(4-hydroxyphenyl)pyruvate + Carbon dioxide + Nicotinamide adenine dinucleotide - reduced  (cytosol)
   Genes: 535025.4.3473_15.peg

4. Tyrosine Transaminase (TYRTA), EC 2.6.1.1, 2.6.1.5, 2.6.1.57, 2.6.1.9
   2-Oxoglutarate + L-tyrosine <-> 3-(4-hydroxyphenyl)pyruvate + L-glutamate  (cytosol)
   Genes: 535025.4.1627_21.peg or 535025.4.207_21.peg or 535025.4.2094_21_16.peg or 535025.4.2094_21_16.peg or 535025.4.2231_21.peg or 535025.4.3449_21.peg or 535025.4.3474_17_20.peg or 535025.4.3474_17_20.peg or 535025.4.876_21.peg

5. PrephenateNADP+ oxidoreductase(decarboxylating) (PPND2), EC 1.3.1.13
   Nicotinamide adenine dinucleotide phosphate + Prephenate -> 3-(4-hydroxyphenyl)pyruvate + Carbon dioxide + Nicotinamide adenine dinucleotide phosphate - reduced  (cytosol)
   Genes: JH642_RS12355